One subsystem of 1549858.0 (lanl/friendlyNets), a genome-scale metabolic model of Sphingomonas taxi: 5 reactions and 9 genes.
The model file names no subsystems; reactions are grouped by the subsystem or pathway that their identifiers have in BiGG, VMH, KEGG or MetaCyc, so a group may be only a fragment of its pathway.

1. (S)-3-Hydroxybutanoyl-CoA:NADP+ oxidoreductase, EC 1.1.1.157
   NADP + (S)-3-Hydroxybutyryl-CoA <-> NADPH + Acetoacetyl-CoA + H+  (cytosol)
   Genes: AIT08261.1

2. Catechol:oxygen 1,2-oxidoreductase(decyclizing), EC 1.13.11.1
   Catechol + O2 -> cis,cis-Muconate + 2 H+  (cytosol)
   Genes: AIT08326.1

3. 2-hydroxymuconate-semialdehyde formylhydrolase, EC 3.7.1.9
   Formate + H+ + Oxopent-4-enoate <-> 2-Hydroxymuconic semialdehyde + H2O  (cytosol)
   Genes: AIT06806.1

4. 4-Carboxymethylbut-3-en-4-olide enol-lactonohydrolase, EC 3.1.1.24
   3-oxoadipate-enol-lactone + H2O -> H+ + 3-Oxoadipate  (cytosol)
   Genes: AIT07501.1

5. Succinyl-CoA:3-oxoadipate CoA-transferase, EC 2.8.3.6
   3-Oxoadipate + 5 H+ + Succinyl-CoA <-> 3-Oxoadipyl-CoA + Succinate  (cytosol)
   Genes: AIT07727.1 or AIT07706.1 or AIT06751.1 or AIT06748.1 or AIT07726.1

Genes: AIT08261.1, AIT08326.1, AIT07727.1, AIT07706.1, AIT06751.1, AIT06748.1, AIT07726.1, AIT06806.1, AIT07501.1

Subsystem: Benzoate degradation